Coproplasma_stercoravium_corn_gapFilled_adapted (ParkinsonLab/Chicken_microbiome): (R)-cysteate degradation
Organism: an organism or community that the file does not name
7 reactions and 2 genes.

- 2-Oxoglutarate + L-Aspartate ⇌ Oxaloacetate + L-Glutamate in the cytosol. L-Aspartate:2-oxoglutarate aminotransferase (EC 2.6.1.1), encoded by k141_1394_638_1795 or k141_868_5774_6964. KEGG R00355; MetaNetX MNXR96079.
- 2-Oxoglutarate + L-Phenylalanine ⇌ L-Glutamate + Phenylpyruvate in the cytosol. L-Phenylalanine:2-oxoglutarate aminotransferase (EC 2.6.1.1, 2.6.1.57, 2.6.1.27), encoded by k141_1394_638_1795 or k141_868_5774_6964. MetaNetX MNXR102631.
- 2-Oxoglutarate + L-Tyrosine ⇌ L-Glutamate + p-hydroxyphenylpyruvate in the cytosol. L-Tyrosine:2-oxoglutarate aminotransferase (EC 2.6.1.1), encoded by k141_1394_638_1795 or k141_868_5774_6964. KEGG R00734; MetaNetX MNXR105000.
- 2-Oxoglutarate + L-Cysteine ⇌ L-Glutamate + Mercaptopyruvate in the cytosol. L-Cysteine:2-oxoglutarate aminotransferase (EC 2.6.1.1), encoded by k141_1394_638_1795 or k141_868_5774_6964. KEGG R00895, R00896; MetaNetX MNXR96990.
- 2-Oxoglutarate + L-Cysteate ⇌ L-Glutamate + 3-Sulfopyruvate in the cytosol. L-Cysteate:2-oxoglutarate aminotransferase (EC 2.6.1.1), encoded by k141_1394_638_1795 or k141_868_5774_6964. KEGG R02433; MetaNetX MNXR95161.
- 2-Oxoglutarate + 3-Sulfinoalanine ⇌ L-Glutamate + 3-Sulfinopyruvate in the cytosol. 3-Sulfino-L-alanine:2-oxoglutarate aminotransferase (EC 2.6.1.1), encoded by k141_1394_638_1795 or k141_868_5774_6964. KEGG R02619; MetaNetX MNXR107620.
- 2-Oxoglutarate + (2S,4R)-2-amino-4-hydroxypentanedioate ⇌ L-Glutamate + (2R)-2-hydroxy-4-oxopentanedioate in the cytosol. L-erythro-4-Hydroxyglutamate:2-oxoglutarate aminotransferase (EC 2.6.1.1), encoded by k141_1394_638_1795 or k141_868_5774_6964.